R_gnavus (DriesClose/Validation-PaRMMoSaHN): 4-amino-2-methyl-5-diphosphomethylpyrimidine biosynthesis
Organism: an organism or community that the file does not name
3 reactions and 2 genes.

1. 4-amino-2-methyl-5-phosphomethylpyrimidine synthetase, EC 4.1.99.17
   H2O + NAD + AIR => 4 H+ + NADH + 2 Formate + 4-Amino-5-phosphomethyl-2-methylpyrimidine  (cytosol)
   Genes: BPNJPA_10330

2. ATP:4-amino-2-methyl-5-phosphomethylpyrimidine phosphotransferase, EC 2.7.4.7
   H+ + ATP + 4-Amino-5-phosphomethyl-2-methylpyrimidine <=> ADP + 4-Amino-2-methyl-5-diphosphomethylpyrimidine  (cytosol)
   Genes: BPNJPA_04155
   KEGG R04509; MetaNetX MNXR103045

3. thiC (gene name), EC 4.1.99.17
   S-Adenosyl-L-methionine + AIR => 2 H+ + Formate + L-Methionine + 4-Amino-5-phosphomethyl-2-methylpyrimidine + 5'-Deoxyadenosine + CO  (cytosol)
   Genes: BPNJPA_10330

Genes: BPNJPA_04155, BPNJPA_10330